Exchange and demand reactions in an organism or community that the file does not name
Subsystem of iECNA114_1301 (pascalaldo/bigg_models_data), a genome-scale metabolic model of an organism or community that the file does not name. It holds 343 reactions.

Boundary reactions, cytosol, leaves the system: p-Cresol; 5'-deoxyribose; Aminoacetaldehyde; S-Adenosyl-4-methylthio-2-oxobutanoate; (2R,4S)-2-methyl-2,3,3,4-tetrahydroxytetrahydrofuran; Oxamate.
Boundary reactions, extracellular space, leaves the system: (R)-Propane-1,2-diol; (S)-Propane-1,2-diol; 1,4-alpha-D-glucan; 1,5-Diaminopentane; 2',3'-Cyclic AMP; 2',3'-Cyclic CMP; 2',3'-Cyclic GMP; 2',3'-Cyclic UMP; 2,3-diaminopropionate; meso-2,6-Diaminoheptanedioate; 2-Dehydro-3-deoxy-D-gluconate; 3,4-Dihydroxyphenylacetaldehyde; 3'-AMP; 3'-cmp; 3'-GMP; 3-hydroxycinnamic acid; 3-Hydroxypropanoate; 3-(3-hydroxy-phenyl)propionate; 3'-UMP; 4-Aminobutanoate; 4-Hydroxyphenylacetaldehyde; 5-Dehydro-D-gluconate; 5-Methylthio-D-ribose; L-alanine-D-glutamate; L-alanine-D-glutamate-meso-2,6-diaminoheptanedioate; L-alanine-D-glutamate-meso-2,6-diaminoheptanedioate-D-alanine; L-alanine-L-glutamate; Acetate; Acetoacetate; Acetaldehyde; N-Acetyl-D-galactosamine; N-Acetyl-D-galactosamine 1-phosphate; N-Acetyl-D-glucosamine; N-Acetyl-D-glucosamine 1-phosphate; N-Acetyl-D-mannosamine; N-Acetylmuramate; N-Acetylneuraminate; 4-Amino-4-deoxy-L-arabinose modified core oligosaccharide lipid A; O-Acetyl-L-serine; Adenine; Adenosine; Adenosylcobalamin; silver; Agmatine; 2-Oxoglutarate; beta-Alanine; D-Alanine; L-Alanine; D-Alanyl-D-alanine; D-Allose; Allantoin; AMP; N-Acetyl-D-glucosamine(anhydrous)N-Acetylmuramic acid; L-Arabinose; Arbutin; aerobactin minus Fe3; Aerobactin; L-Arginine; L-Ascorbate; L-Asparagine; arsenite; L-Aspartate; Biotin; Butyrate (n-C4:0); butanesulfonate; Cobinamide; Cadmium; Cys-Gly; Choline; N,N'-diacetylchitobiose; Citrate; Chloramphenicol; CMP; core oligosaccharide lipid A; core oligosaccharide lipid A diphosphate; coprogen; coprogen unloaded (no Fe(III)); L-Carnitine; D-Carnitine; Cytosine; Cu+; Hydrogen cyanide; Cyanate; D-Cysteine; L-Cysteine; Cytidine; Deoxyadenosine; dAMP; Decanoate (n-C10:0); dCMP; Deoxycytidine; Dodecanoate (n-C12:0); dGMP; Deoxyguanosine; Dihydroxyacetone; dIMP; Deoxyinosine; Dimethyl sulfide; Dimethyl sulfoxide; Dopamine; doxorubicin; dTMP; dUMP; Deoxyuridine; (enterobacterial common antigen)x4 core oligosaccharide lipid A; phosphoethanolamine KDO(2)-lipid (A); Enterochelin; Ethanolamine; ethanesulfonate; Ethanol; D-Fructose 6-phosphate; Formaldehyde; Fe(III)dicitrate; ferric 2,3-dihydroxybenzoylserine; Fe(III)hydroxamate; Fe(III)hydoxamate, unloaded; Ferrichrome; Ferrichrome minus Fe(III); Fe-enterobactin; ferroxamine; ferroxamine minus Fe(3); Formate; D-Fructose; fructoselysine; D-Fructuronate; L-Fucose; Fumarate; fusidic acid; D-Glucose 1-phosphate; sn-Glycero-3-phosphocholine; sn-Glycero-3-phosphoethanolamine; Glycerophosphoglycerol; sn-Glycero-3-phospho-1-inositol; Glycerophosphoserine; D-Glucose 6-phosphate; D-Galactose; beta D-Galactose; alpha-D-Galactose 1-phosphate; D-Galactarate; D-Galactonate; L-Galactonate; Galactitol; D-Galacturonate; D-Glucosamine; D-Glucosamine 6-phosphate; gamma-butyrobetaine; GDP; D-Gluconate; D-Glucarate; D-Glucuronate.
Boundary reactions, extracellular space, leaves the system: D-Glucuronate 1-phosphate; L-Glutamine; L-Glutamate; Glycine; D-Glyceraldehyde; Glycine betaine; Glycerol; (R)-Glycerate; Glycerol 2-phosphate; Glycerol 3-phosphate; Glycolate; GMP; Guanosine; Oxidized glutathione; Reduced glutathione; GTP; Guanine; H2; Hydrogen peroxide; Hydrogen sulfide; hepta-acylated core oligosaccharide lipid A (E. coli); hepta-acylated KDO(2)-lipid (A); Hexadecanoate (n-C16:0); Hexadecenoate (n-C16:1); Hg2+; L-Histidine; L-Homoserine; Hexanoate (n-C6:0); Hypoxanthine; L-Idonate; L-Isoleucine; IMP; Indole; myo-Inositol; Inosine; Isethionic acid; KDO(2)-lipid IV(A); D-Lactate; L-Lactate; Lactose; L-Leucine; KDO(2)-lipid (A); cold adapted KDO(2)-lipid (A); Lipoate; L-Lysine; L-Lyxose; D-Malate; L-Malate; Maltose; Maltohexaose; Maltopentaose; Maltotriose; Maltotetraose; D-Mannose; D-Mannose 6-phosphate; 2(alpha-D-Mannosyl)-D-glycerate; Melibiose; Methanol; D-Methionine; L-Methionine; L-methionine-R-sulfoxide; L-Methionine Sulfoxide; minocycline; myo-Inositol hexakisphosphate; S-Methyl-L-methionine; D-Mannitol; methanesulfonate; Nitrous oxide; Nicotinate; NMN; Nitric oxide; Nitrite; Nitrate; novobiocin; (O16 antigen)x4 core oligosaccharide lipid A; Superoxide anion; octadecanoate (n-C18:0); octadecenoate (n-C18:1); octanoate (n-C8:0); Ornithine; Orotate; Phenylacetaldehyde; Phenethylamine; L-Phenylalanine; Protoheme; (R)-Pantothenate; Propionate (n-C3:0); Propanal; Phenylpropanoate; Phosphonate; L-Proline; L-Prolinylglycine; psicoselysine; O-Phospho-L-serine; Putrescine; Pyridoxamine; Pyridoxal; Pyridoxine; Pyruvate; Quinate; alpha-D-Ribose 5-phosphate; rifampin; D-Ribose; L-Rhamnose; D-Sorbitol; D-Serine; L-Serine; Shikimate; sulfur dioxide; Sulfite; Spermidine; Succinate; Sucrose; sulfoacetate; D-tartrate; L-tartrate; Taurine; Thiocyanate; Thiamin; L-Threonine; L-Threonine O-3-phosphate; Thymine; Thymidine; trimethylamine; Trimethylamine N-oxide; Trehalose; L-Tryptophan; Thiosulfate; tetradecanoate (n-C14:0); tetradecenoate (n-C14:1); tetracycline; Tyramine; L-Tyrosine; Phosphotyrosine; UDP-N-acetyl-D-glucosamine; UDP-N-acetyl-D-galactosamine; UDPglucose; UDPgalactose; UDP-D-glucuronate; UMP; Uracil; Urea; Uridine; L-Valine; Xanthine; Xanthosine 5'-phosphate; Xanthosine; D-Xylose; L-Xylulose; 3 Hydroxyphenylacetic acid.
Boundary reactions, extracellular space, leaves the system: 4 Hydroxyphenylacetic acid; 3 Nitrotyramine; 6 Aminopenicillanic acid; Penicillin G; Phenylacetic acid; Salicin; D Galactosamine; Raffinose; O6 antigen x4 core oligosaccharide lipid A; D-Arabinose; 4-Hydroxyphenylacetate.
Boundary reactions, extracellular space, both ways: Calcium; Cob(I)alamin; Chloride; CO2; Co2+; Cu2+; Fe2+; Fe3+; D-Glucose; H+; H2O; potassium; magnesium; Mn2+; Molybdate; Sodium; Ammonium; nickel; O2; Phosphate; Selenate; selenite; Sulfate; tungstate; Zinc.
Boundary reactions, periplasm, leaves the system: 2 3 2'3' Tetrakis beta hydroxymyristoyl D glucosaminyl 1 6 beta D glucosamine 1 4' bisphosphate.